Gut microbiome atlas model msp_0168: Streptomycin biosynthesis
Organism: Firmicutes bacterium CAG:194 (metagenomic species pangenome msp_0168)
7 reactions.
The model file names no subsystems; reactions are grouped by the subsystem or pathway that their identifiers have in BiGG, VMH, KEGG or MetaCyc, so a group may be only a fragment of its pathway.

1. ATP:D-glucose 6-phosphotransferase, EC 2.7.1.1, 2.7.1.2
   ATP + D-Glucose -> ADP + D-glucose-6-phosphate  (cytosol)

2. myo-Inositol:NAD+ 2-oxidoreductase, EC 1.1.1.18
   NADH + H+ + 2-Inosose -> NAD + L-Inositol  (cytosol)

3. 1D-myo-Inositol 3-phosphate phosphahydrolase, EC 3.1.3.25
   H2O + Inositol 3-phosphate -> Phosphate + H+ + L-Inositol  (cytosol)

4. dTTP:alpha-D-glucose-1-phosphate thymidylyltransferase, EC 2.7.7.24, 2.7.7.33
   Glucose-1-phosphate + TTP <-> PPi + dTDPglucose  (cytosol)

5. dTDPglucose 4,6-hydro-lyase, EC 4.2.1.46
   dTDPglucose -> H2O + dTDP-4-oxo-6-deoxy-D-glucose  (cytosol)

6. dTDP-4-dehydro-6-deoxy-D-glucose 3,5-epimerase, EC 5.1.3.13
   dTDP-4-oxo-6-deoxy-D-glucose <-> dTDP-4-oxo-L-rhamnose  (cytosol)

7. dTDP-6-deoxy-L-mannose:NADP+ 4-oxidoreductase, EC 1.1.1.133
   NADPH + H+ + dTDP-4-oxo-L-rhamnose -> NADP + dTDP-rhamnose  (cytosol)